adenine and adenosine salvage II in an organism or community that the file does not name
Subsystem of L_acidophilus_NCFM (cumbof/muODE), a genome-scale metabolic model of an organism or community that the file does not name. It holds 6 reactions and 3 genes.

- H2O + Adenosine → Adenine + D-Ribose in the cytosol. Adenosine ribohydrolase (EC 3.2.2.1), encoded by NC_006814_3_563 or NC_006814_3_825.
- PRPP + Adenine → PPi + H+ + AMP in the cytosol. AMP:diphosphate phospho-D-ribosyltransferase (EC 2.4.2.7), encoded by NC_006814_3_1174.
- H2O + Adenosine ⇌ Adenine + beta-D-Ribofuranose in the cytosol. Adenosine ribohydrolase (EC 3.2.2.1), encoded by NC_006814_3_563 or NC_006814_3_825.
- PRPP + Guanine → PPi + H+ + GMP in the cytosol. GMP:diphosphate 5-phospho-alpha-D-ribosyltransferase (EC 2.4.2.22), encoded by NC_006814_3_1174.
- PRPP + 5-Amino-4-imidazolecarboxyamide → PPi + H+ + AICAR in the cytosol. 1-(5'-Phosphoribosyl)-5-amino-4-imidazolecarboxamide:pyrophosphate phosphoribosyltransferase (EC 2.4.2.7), encoded by NC_006814_3_1174.
- PPi + H+ + AICAR ⇌ PRPP + C04051 in the cytosol. adenine phosphoribosyltransferase (EC 2.4.2.7), encoded by NC_006814_3_1174.

Genes: NC_006814_3_1174, NC_006814_3_563, NC_006814_3_825